Primary bile acid biosynthesis in Alistipes sp. Zagget8 (metagenomic species pangenome msp_1241)
Subsystem of Gut microbiome atlas model msp_1241, a genome-scale metabolic model of Alistipes sp. Zagget8 (metagenomic species pangenome msp_1241). It holds 4 reactions.
The model file names no subsystems; reactions are grouped by the subsystem or pathway that their identifiers have in BiGG, VMH, KEGG or MetaCyc, so a group may be only a fragment of its pathway.

- H2O + Taurocholate <-> Taurine + Cholate in the cytosol. Taurocholate amidohydrolase (EC 3.5.1.24), no gene assigned.
- H2O + Taurochenodeoxycholate <-> Taurine + Chenodiol in the cytosol. chenodeoxycholoyltaurine amidohydrolase (EC 3.5.1.24, 3.5.1.74), no gene assigned.
- H2O + Glycochenodeoxycholate <-> Glycine + Chenodiol in the cytosol. Glycochenodeoxycholate amidohydrolase (EC 3.5.1.24), no gene assigned.
- H2O + Glycocholate <-> Glycine + Cholate in the cytosol. Glycocholate amidohydrolase (EC 3.5.1.24), no gene assigned.